One subsystem of EMBL GEMs Veillonella seminalis ACS 216 V Col6b, a genome-scale metabolic model of Veillonella seminalis ACS 216 V Col6b: 5 reactions.
The model file names no subsystems; reactions are grouped by the subsystem or pathway that their identifiers have in BiGG, VMH, KEGG or MetaCyc, so a group may be only a fragment of its pathway.

1. Fatty acid oxidation (tetradecanoate)
   ATP + 7 CoA + 6 FAD + 6 H2O + 6 NAD+ + Tetradecanoate (n-C14:0) -> 7 Acetyl-CoA + AMP + 6 FADH2 + 6 H+ + 6 NADH + Diphosphate  (cytosol)

2. FAO10
   ATP + 9 CoA + 7 FAD + 8 H2O + 8 NAD+ + Octadecenoate (n-C18:1) -> 9 Acetyl-CoA + AMP + 7 FADH2 + 8 H+ + 8 NADH + Diphosphate  (cytosol)

3. FAO11
   ATP + 8 CoA + 6 FAD + 7 H2O + Hexadecenoate (n-C16:1) + 7 NAD+ -> 8 Acetyl-CoA + AMP + 6 FADH2 + 7 H+ + 7 NADH + Diphosphate  (cytosol)

4. Fatty acid oxidation (n-C16:0)
   ATP + 8 CoA + 7 FAD + 7 H2O + Hexadecanoate (n-C16:0) + 7 NAD+ -> 8 Acetyl-CoA + AMP + 7 FADH2 + 7 H+ + 7 NADH + Diphosphate  (cytosol)

5. Fatty acid oxidation (octadecanoate)
   ATP + 9 CoA + 8 FAD + 8 H2O + 8 NAD+ + Octadecanoate (n-C18:0) -> 9 Acetyl-CoA + AMP + 8 FADH2 + 8 H+ + 8 NADH + Diphosphate  (cytosol)

Subsystem: Fatty Acid Metabolism